Cofactor biosynthesis: Thiamine (B1) in an organism or community that the file does not name
Subsystem of JX_bin_26_pep (JianfengLiu1/Biohydrogen_GEMs_iMeta), a genome-scale metabolic model of an organism or community that the file does not name. It holds 7 reactions.
The model file names no subsystems; reactions are grouped by the subsystem or pathway that their identifiers have in BiGG, VMH, KEGG or MetaCyc, so a group may be only a fragment of its pathway.

1. Glycine oxidase (ThiO) (GLYCOX1)
   Glycine + O2 → Iminoglycine + Hydrogen peroxide  (cytosol)

2. 1-deoxy-D-xylulose 5-phosphate:thiol sulfurtransferase (ThiG) (DXYTST)
   Thiamine biosynthesis intermediate 5 + 1-deoxy-D-xylulose 5-phosphate + Iminoglycine → 2-[(2R,5Z)-2-Carboxy-4-methylthiazol-5(2H)-ylidene]ethyl phosphate + 2 H2O + H+ + Thiamine biosynthesis intermediate 1  (cytosol)

3. Thiazole tautomerase (TenI) (THZT)
   2-[(2R,5Z)-2-Carboxy-4-methylthiazol-5(2H)-ylidene]ethyl phosphate → 4-Methyl-5-[2-(phosphonooxy)ethyl]-1,3-thiazole-2-carboxylate  (cytosol)

4. Thiamine-phosphate diphoshorylase (TMPPP_1)
   4-Methyl-5-[2-(phosphonooxy)ethyl]-1,3-thiazole-2-carboxylate + 2-Methyl-4-amino-5-hydroxymethylpyrimidine diphosphate + 2 H+ → CO2 + Diphosphate + Thiamin monophosphate  (cytosol)

5. ThiS adenylyltransferase sulfur carrier protein (THISAT)
   Thiamine biosynthesis intermediate 1 + ATP + H+ → Thiamine biosynthesis intermediate 4 + Diphosphate  (cytosol)

6. Thiamine biosynthesis step ThiI (THII)
   Thiamine biosynthesis intermediate 4 + IscS with bound sulfur + NADPH → AMP + Thiamine biosynthesis intermediate 2 + NADP+ + Thiamine biosynthesis intermediate 5  (cytosol)

7. Cysteine desulfurase (CYSDES)
   Thiamine biosynthesis intermediate 2 + L-Cysteine → IscS with bound sulfur + L-Alanine + H+  (cytosol)